Terpenoid backbone biosynthesis in Brevibacillus massiliensis
Subsystem of 1118054.3 (emmamglass/ProbioticsAndWomensHealth), a genome-scale metabolic model of Brevibacillus massiliensis. It holds 12 reactions and 14 genes.
The model file names no subsystems; reactions are grouped by the subsystem or pathway that their identifiers have in BiGG, VMH, KEGG or MetaCyc, so a group may be only a fragment of its pathway.
Identifiers like azz:DEW08_08080 are KEGG genes, often of other species, which seem to stand in for this genome's matching genes.

reaction | equation | compartment | EC | gene rule | PMID
rxn32619_c: (E)-4-hydroxy-3-methylbut-2-en-1-yl-diphosphate:oxidized ferredoxin | 2-C-methyl-D-erythritol2-4-cyclodiphosphate + 2 H+ + 2 Reducedferredoxin <=> 1-Hydroxy-2-methyl-2-butenyl 4-diphosphate + H2O + 2 Oxidizedferredoxin | cytosol | 1.17.7.1 | azz:DEW08_08080 or bbe:BBR47_34400 | -
rxn26481_c: (E)-4-hydroxy-3-methylbut-2-en-1-yl diphosphate reductase | NADH + H+ + 1-Hydroxy-2-methyl-2-butenyl 4-diphosphate => H2O + NAD + DMAPP | cytosol | 1.17.1.2 | mtho:MOTHE_c13140 or bagr:BA6348_06865 or piv:NCTC13079_00754 | -
rxn38135_c: (2E,6E)-farnesyl diphosphate synthetase | DMAPP + Isopentenyldiphosphate => PPi + H+ + Geranyldiphosphate | cytosol | 2.5.1.1 | bagr:BA6348_17395 | -
rxn38104_c: (2E,6E)-farnesyl diphosphate synthase | Isopentenyldiphosphate + Geranyldiphosphate => Farnesyldiphosphate + PPi + H+ | cytosol | 2.5.1.10 | bagr:BA6348_17395 | -
rxn38099_c: Trans,Trans-Farnesyl-Diphosphate:Isopentenyl-Diphosphate Farnesyltranstransferase | Isopentenyldiphosphate + Farnesyldiphosphate => Geranylgeranyl diphosphate + PPi + H+ | cytosol | 2.5.1.29 | bagr:BA6348_17395 | -
rxn29019_c: Heppp Synthase | 4 Isopentenyldiphosphate + Farnesyldiphosphate => all-trans-Heptaprenyl diphosphate + 4 PPi + 4 H+ | cytosol | 2.5.1.30 | bbe:BBR47_24620 or bagr:BA6348_16760 | -
rxn19936_c: Isopentenylpyrophosphate Isomerase | Isopentenyldiphosphate <=> DMAPP | cytosol | 5.3.3.2 | bagr:BA6348_16885 | -
rxn19956_c: (E)-4-hydroxy-3-methylbut-2-en-1-yl diphosphate reductase | NADPH + H+ + 1-Hydroxy-2-methyl-2-butenyl 4-diphosphate => H2O + NADP + Isopentenyldiphosphate | cytosol | 1.17.1.2 | mtho:MOTHE_c13140 or bagr:BA6348_06865 or piv:NCTC13079_00754 | -
rxn32376_c: Di-Trans,Poly-Cis-Decaprenyl-Diphosphate:Isopentenyl-Diphosphate | trans,trans,cis-Geranylgeranyl diphosphate + 7 Isopentenyldiphosphate => 7 PPi + 7 H+ + Bactoprenyl diphosphate | cytosol | 2.5.1.31 | bagr:BA6348_13395 | -
rxn19646_c: 1-Deoxy-D-xylulose-5-phosphate isomeroreductase | 2-C-methyl-D-erythritol4-phosphate + NADP <=> NADPH + H+ + 1-deoxy-D-xylulose5-phosphate | cytosol | 1.1.1.267 | bagr:BA6348_13405 or psim:KR76_10670 | -
rxn28646_c: 2-C-methyl-D-erythritol 2,4-cyclodiphosphate synthase | CMP + 2-C-methyl-D-erythritol2-4-cyclodiphosphate => 2-phospho-4--cytidine5-diphospho-2-C-methyl-D-erythritol | cytosol | 4.6.1.12 | blr:BRLA_c001530 | -
rxn27525_c: Cdp-Me Kinase | 4--cytidine5-diphospho-2-C-methyl-D-erythritol + ATP <=> ADP + H+ + 2-phospho-4--cytidine5-diphospho-2-C-methyl-D-erythritol | cytosol | 2.7.1.148 | blr:BRLA_c000680 | -